One subsystem of Arnold2014_WT_cold_Loopless_tpt2 (HAHerrmann/FluxSamplingCol0Fum2), a genome-scale metabolic model of Arabidopsis thaliana: 6 reactions and 13 genes.

reaction | equation | compartment | EC | gene rule | PMID
CTH synthase | Cysteine + O-Phosphohomoserine -> Orthophosphate + Cystathionine | chloroplast | 2.5.1.48 | MTO1 | - Closed in the default model.
CTH beta-lyase | Cystathionine + H2O, water -> Ammonia + Homocysteine + Pyruvate | chloroplast | 4.4.1.8 | 4*(CBL) | - Closed in the default model.
Met synthase | Homocysteine + 5-Methyltetrahydrofolate -> 5,6,7,8-Tetrahydrofolate + Methionine | cytosol | 2.1.1.14 | MS3 or ATMS1 or MS2 | - Closed in the default model.
Met adenosyltransferase | Adenosine triphosphate + Methionine + H2O, water -> Diphosphate, Pyrophosphate + H+, proton + Orthophosphate + Adenosylmethionine | cytosol | 2.5.1.6 | SAM1 or MAT3 | - Closed in the default model.
H-Cys S-Met-transf. | Homocysteine + Adenosylmethionine -> Methionine + Adenosylhomocysteine | cytosol | 2.1.1.10 | HMT-1 or HMT2 or HMT3 | - Closed in the default model.
aH-Cysase | H2O, water + Adenosylhomocysteine -> Homocysteine + Adenosine | cytosol | 3.3.1.1 | SAHH2 or HOG1 | - Closed in the default model.

Subsystem: methionine synthesis